AGORA2 Blautia nov ERR2230067: Lysine metabolism
Organism: Blautia nov ERR2230067
7 reactions and 8 genes.

1. N-acetyl-L,L-diaminopimelate deacetylase (DAPDA), EC 3.5.1.47
   H2O + N6-Acetyl-LL-2,6-diaminoheptanedioate <=> LL-2,6-Diaminoheptanedioate + Acetate  (cytosol)
   Genes: ERR2230067.contigs.RAST.CDS.40
   MetaNetX MNXR6536

2. L,L-diaminopimelate aminotransferase (26DAPLLAT), EC 2.6.1.83
   LL-2,6-Diaminoheptanedioate + 2-Oxoglutarate <=> L-glutamate + H2O + H+ + 2,3,4,5-Tetrahydrodipicolinate  (cytosol)
   Genes: ERR2230067.contigs.RAST.CDS.1031
   MetaNetX MNXR33992

3. succinyldiaminopimelate transaminase (SDPTA), EC 2.6.1.17
   2-Oxoglutarate + N-Succinyl-LL-2,6-diaminoheptanedioate <=> L-glutamate + N-Succinyl-2-L-amino-6-oxoheptanedioate  (cytosol)
   Genes: ERR2230067.contigs.RAST.CDS.1984
   MetaNetX MNXR32377

4. diaminopimelate epimerase (DAPE), EC 5.1.1.7
   LL-2,6-Diaminoheptanedioate <=> meso-2,6-Diaminoheptanedioate  (cytosol)
   Genes: ERR2230067.contigs.RAST.CDS.2969 or ERR2230067.contigs.RAST.CDS.1602
   MetaNetX MNXR1432

5. diaminopimelate decarboxylase (DAPDC), EC 4.1.1.20
   meso-2,6-Diaminoheptanedioate + H+ => CO2 + L-lysine  (cytosol)
   Genes: ERR2230067.contigs.RAST.CDS.3077
   MetaNetX MNXR1430

6. lysine decarboxylase (LYSDC), EC 4.1.1.18
   H+ + L-lysine => 1,5-Diaminopentane + CO2  (cytosol)
   Genes: ERR2230067.contigs.RAST.CDS.1847 or ERR2230067.contigs.RAST.CDS.446
   MetaNetX MNXR3346

7. L-2-Amino-6-oxopimelate conversion to 2,3,4,5-Tetrahydrodipicolinate (spontaneous) (L2A6ODs)
   L-2-Amino-6-oxopimelate => H2O + H+ + 2,3,4,5-Tetrahydrodipicolinate  (cytosol)
   MetaNetX MNXR15641